Model Exported from COBRA Toolbox (hongzhonglu/yeast_GEM_multi_omics_analysis): Methylglyoxal metabolism
Organism: Saccharomyces cerevisiae S288C
6 reactions and 6 genes.

- NAD + 3-chlorobenzyl alcohol ⇌ H+ + NADH + 3-chlorobenzaldehyde in the cytoplasm. Putative aryl-alcohol dehydrogenase AAD3 (EC 1.1.1.-), encoded by AAD3 or AAD4 or AAD10 or AAD14 or AAD15 or YPL088W. added after new annotation (PR #142)
- NAD + 3-hydroxybenzyl alcohol ⇌ H+ + NADH + 3-hydroxybenzaldehyde in the cytoplasm. Putative aryl-alcohol dehydrogenase AAD3 (EC 1.1.1.-), encoded by AAD3 or AAD4 or AAD10 or AAD14 or AAD15 or YPL088W. added after new annotation (PR #142)
- NAD + 3-methylbenzyl alcohol ⇌ H+ + NADH + 3-methylbenzaldehyde in the cytoplasm. Putative aryl-alcohol dehydrogenase AAD3 (EC 1.1.1.-), encoded by AAD3 or AAD4 or AAD10 or AAD14 or AAD15 or YPL088W. added after new annotation (PR #142)
- NAD + 4-isopropylbenzyl alcohol ⇌ H+ + NADH + p-cumic aldehyde in the cytoplasm. Putative aryl-alcohol dehydrogenase AAD3 (EC 1.1.1.-), encoded by AAD3 or AAD4 or AAD10 or AAD14 or AAD15 or YPL088W. added after new annotation (PR #142)
- NAD + 4-methylbenzyl alcohol ⇌ H+ + NADH + 4-methylbenzaldehyde in the cytoplasm. Putative aryl-alcohol dehydrogenase AAD3 (EC 1.1.1.-), encoded by AAD3 or AAD4 or AAD10 or AAD14 or AAD15 or YPL088W. added after new annotation (PR #142)
- NAD + benzyl alcohol ⇌ H+ + NADH + benzaldehyde in the cytoplasm. Benzyl alcohol:NAD+ oxidoreductase, encoded by AAD3 or AAD4 or AAD10 or AAD14 or AAD15 or YPL088W. added after new annotation (PR #142)

Genes: AAD3, AAD4, AAD10, AAD14, AAD15, YPL088W